panLactobacillus_jensenii (korem-lab/pymgpipe): Plant polysaccharide degradation
Organism: an organism or community that the file does not name
7 reactions.

1. Digalacturonate hydrolase (DGNTH)
   Digalacturonate + H2O <=> 2 D-Galacturonate  (cytosol)

2. a-galactosidase (stachyose) (STYSGH)
   H2O + Stachyose <=> D-Galactose + Raffinose  (cytosol)

3. Raffinose galactohydrolase (RAFGH), EC 3.2.1, 3.2.1.22
   H2O + Raffinose => D-Galactose + Sucrose  (cytosol)

4. sucrose hydrolyzing enzyme (SUCR), EC 2.4.1.10, 2.4.1.4, 2.4.1.9
   H2O + Sucrose => D-Fructose + D-glucose  (cytosol)

5. raffinose hydrolyzing enzyme (RAFH), EC 3.2.1.26
   H2O + Raffinose => D-Fructose + Melibiose  (cytosol)

6. a-galactosidase (melibiose) (GALS3), EC 3.2.1.22
   H2O + Melibiose => D-Galactose + D-glucose  (cytosol)

7. Vicianin hydrolase (VCNH)
   Benzaldehyde cyanohydrin + Vicianose <=> H2O + (R)-Vicianin  (cytosol)